Peptidoglycan biosynthesis in Bartonella grahamii as4aup
Subsystem of KBase model GCF_000022725.1, a genome-scale metabolic model of Bartonella grahamii as4aup. It holds 7 reactions and 3 genes.
The model file names no subsystems; reactions are grouped by the subsystem or pathway that their identifiers have in BiGG, VMH, KEGG or MetaCyc, so a group may be only a fragment of its pathway.

1. Undecaprenyl-diphosphate phosphohydrolase (rxn03901_c0), EC 3.6.1.27
   H2O + Bactoprenyl diphosphate → Phosphate + 2 H+ + Undecaprenylphosphate  (cytosol)

2. UDPMurAc(oyl-L-Ala-D-gamma-Glu-L-Lys-D-Ala-D-Ala):undecaprenyl-phosphate phospho-N-acetylmuramoyl-pentapeptide-transferase (rxn03903_c0), EC 2.7.8.13
   Undecaprenylphosphate + UDPMurAc(oyl-L-Ala-D-gamma-Glu-L-Lys-D-Ala-D-Ala) ⇌ UMP + MurAc(oyl-L-Ala-D-gamma-Glu-L-Lys-D-Ala-D-Ala)-diphospho- undecaprenol  (cytosol)
   Genes: BGR_RS06715

3. UDP-N-acetylmuramoyl-L-alanyl-gamma-D-glutamyl-meso-2,6-diaminopimeloyl-D-alanyl-D-alanine:undecaprenyl-phosphate phospho-N-acetylmuramoyl-pentapeptide-transferase (rxn03904_c0), EC 2.7.8.13
   Undecaprenylphosphate + UDP-N-acetylmuramoyl-L-alanyl-D-glutamyl-6-carboxy-L-lysyl-D-alanyl- D-alanine ⇌ UMP + Undecaprenyl-diphospho-N-acetylmuramoyl-L-alanyl-D-glutamyl-meso-2-6-diaminopimeloyl-D-alanyl-D-alanine  (cytosol)
   Genes: BGR_RS06715

4. UDP-N-acetyl-D-glucosamine:undecaprenyl-diphospho-N-acetylmuramoyl-L-alanyl-gamma-D-glutamyl-meso-2,6-diaminopimeloyl-D-alanyl-D-alanine 4-beta-N-acetylglucosaminlytransferase (rxn03408_c0), EC 2.4.1.227
   UDP-N-acetylglucosamine + Undecaprenyl-diphospho-N-acetylmuramoyl-L-alanyl-D-glutamyl-meso-2-6-diaminopimeloyl-D-alanyl-D-alanine ⇌ UDP + Undecaprenyl-diphospho-N-acetylmuramoyl--N-acetylglucosamine-L-ala-D-glu-meso-2-6-diaminopimeloyl-D-ala-D-ala  (cytosol)
   Genes: BGR_RS06700

5. Undecaprenyl-diphospho-N-acetylmuramoyl-(N-acetylglucosamine)- (rxn03409_c0), EC 6.3.1.2
   ATP + NH3 + Undecaprenyl-diphospho-N-acetylmuramoyl--N-acetylglucosamine-L-ala-D-glu-meso-2-6-diaminopimeloyl-D-ala-D-ala → ADP + Phosphate + H+ + Undecaprenyl-diphospho-N-acetylmuramoyl-(N-acetylglucosamine)-L-alanyl-D-glutaminyl-meso-2,6-diaminopimeloyl-D-alanyl-D-alanine  (cytosol)
   Genes: BGR_RS05975

6. UDP-N-acetyl-D-glucosamine:N-acetyl-alpha-D-muramyl(oyl-L-Ala-gamma-D-Glu-L-Lys-D-Ala-D-Ala)-diphosphoundecaprenol 4-beta-N-acetylglucosaminlytransferase (rxn03933_c0), EC 2.4.1.227
   UDP-N-acetylglucosamine + MurAc(oyl-L-Ala-D-gamma-Glu-L-Lys-D-Ala-D-Ala)-diphospho- undecaprenol ⇌ UDP + Undecaprenyl-diphospho-N-acetylmuramoyl-(N-acetylglucosamine)-L-alanyl-gamma-D-glutamyl-L-lysyl-D-alanyl-D-alanine  (cytosol)
   Genes: BGR_RS06700

7. Undecaprenyl-diphospho-N-acetylmuramoyl-(N-acetylglucosamine)-L-alanyl-gamma-D-glutamyl-L-lysyl-D-alanyl-D-alanine:ammonia ligase (ADP-forming) (rxn03407_c0), EC 6.3.5.-
   ATP + NH3 + Undecaprenyl-diphospho-N-acetylmuramoyl-(N-acetylglucosamine)-L-alanyl-gamma-D-glutamyl-L-lysyl-D-alanyl-D-alanine → ADP + Phosphate + H+ + Undecaprenyl-diphospho-N-acetylmuramoyl-(N-acetylglucosamine)-L-alanyl-D-isoglutaminyl-L-lysyl-D-alanyl-D-alanine  (cytosol)
   Genes: BGR_RS05975

Genes: BGR_RS06700, BGR_RS06715, BGR_RS05975